One subsystem of Rectum.out.p_ctg.gfa.seq.fa.len.linear.fa.bin.1402 (ParkinsonLab/ChickenGIT_modeling), a genome-scale metabolic model of an organism or community that the file does not name: 3 reactions and 1 gene.

reaction | equation | compartment | EC | gene rule | PMID
3-oxoadipate:NAD+ oxidoreductase | H+ + NADH + Maleylacetate → NAD + 3-Oxoadipate | cytosol | 1.3.1.32 | Rectum_out_p_ctg_gfa_seq_fa_len_linear_f_113612_115018 | -
3-oxoadipate:NADP+ oxidoreductase | H+ + NADPH + Maleylacetate → NADP + 3-Oxoadipate | cytosol | 1.3.1.32 | Rectum_out_p_ctg_gfa_seq_fa_len_linear_f_113612_115018 | -
maleylacetate reductase | H+ + NADH + 5-Methylmaleylacetate → NAD + 2-Methyl-3-oxoadipate | cytosol | 1.3.1.32 | Rectum_out_p_ctg_gfa_seq_fa_len_linear_f_113612_115018 | -

Subsystem: 1,4-dichlorobenzene degradation